AGORA2 Escherichia coli KTE117: Bile acid metabolism
Organism: Escherichia coli KTE117
6 reactions and 2 genes.

reaction | equation | compartment | EC | gene rule | PMID
7-alpha-hydroxysteroid dehydrogenase | Cholate + NAD+ <=> 3alpha,12alpha-Dihydroxy-7-oxo-5beta-cholanate + H+ + NADH | cytosol | - | - | -
7-alpha hydroxysteroid dehydrogenase, NAD+ dependent, cholate specific, periplasmatic | Cholate [periplasm] + NAD+ [cytosol] <=> 3alpha,12alpha-Dihydroxy-7-oxo-5beta-cholanate [periplasm] + H+ [cytosol] + NADH [cytosol] | several | - | - | -
7-alpha hydroxysteroid dehydrogenase, NAD+ dependent, chenodeoxycholate specific, periplasmatic | chenodeoxycholate [periplasm] + NAD+ [cytosol] <=> 7-Dehydrochenodeoxycholate [periplasm] + H+ [cytosol] + NADH [cytosol] | several | - | - | -
Glycodeoxycholate hydrolysis by bile salt hydrolase (EC 3.5.1.24), periplasmatic | Glycodeoxycholic Acid + H2O => deoxycholic acid + Glycine + H+ | periplasm | - | - | -
rxn03289 | 3alpha,7alpha,12alpha,24-Tetrahydroxy-5beta-cholestanoyl-CoA + NAD+ <=> 3alpha,7alpha,12alpha-trihydroxy-24-oxo-5beta-cholestan-26-oyl-CoA(4-) + H+ + NADH | cytosol | - | WIG_RS10150 or WIG_RS02960 | -
Taurodeoxycholate hydrolysis by bile salt hydrolase (EC 3.5.1.24), periplasmatic | H2O + Taurodeoxycholic acid => deoxycholic acid + Taurine | periplasm | - | - | -

Genes: WIG_RS10150, WIG_RS02960